EMBL GEMs Acutalibacter muris KB18, a genome-scale metabolic model of Acutalibacter muris KB18: subsystems with one or two reactions
The model file names no subsystems; reactions are grouped by the subsystem or pathway that their identifiers have in BiGG, VMH, KEGG or MetaCyc, so a group may be only a fragment of its pathway.

Glycolysis
1. Dehydrogluconokinase, EC 2.7.1.13
   ATP + 2 H+ + 2-Dehydro-D-gluconate => ADP + 6-Phospho-2-dehydro-D-gluconate  (cytosol)
   Genes: WP_066536360.1
2. Phosphogluconate 2 dehydrogenase, EC 1.1.1.43
   NADPH + 6-Phospho-2-dehydro-D-gluconate <=> 6-Phospho-D-gluconate + 2 H+ + NADP+  (cytosol)
   Genes: WP_066533619.1

PHAs Metabolism
1. 3 Hydroxyacyl ACPCoA Transacylase
   (R)-3-Hydroxytetradecanoyl-[acyl-carrier protein] + CoA <=> Acyl carrier protein + (R)-3-hydroxytetradecanoyl-coa  (cytosol)
2. 3R  3 Hydroxyacyl CoANADP oxidoreductase, EC 1.1.1.36
   3-Oxotetradecanoyl-CoA + H+ + NADPH <=> NADP+ + (R)-3-hydroxytetradecanoyl-coa  (cytosol)

Riboflavin metabolism
1. ACP1 FMN, EC 3.1.3.2
   FMN + H2O => Phosphate + Riboflavin  (cytosol)
   Genes: WP_066539286.1

Propanoate metabolism
1. Acetyl-CoA synthase (propionate), EC 6.2.1.17
   ATP + CoA + Propionate (n-C3:0) => AMP + Propanoyl-CoA + Diphosphate  (cytosol)
   Genes: WP_084384608.1

Nucleotides
1. Adenylate kinase (d form)
   DAMP + DATP <=> 2 DADP  (cytosol)
   Genes: WP_066537799.1

Thiamine metabolism
1. 4 amino 5 hydroxymethyl 2 methylpyrimidine synthetase
   5-amino-1-(5-phospho-D-ribosyl)imidazole + 2 H+ => 4-Amino-5-hydroxymethyl-2-methylpyrimidine + Glycolaldehyde + Phosphate  (cytosol)
2. Thiaminase, EC 3.5.99.2
   H2O + Thiamin => 4-Amino-5-hydroxymethyl-2-methylpyrimidine + 4-Methyl-5-(2-hydroxyethyl)-thiazole + H+  (cytosol)
   Genes: WP_066541182.1

IMP Biosynthesis
1. Phosphoribosylaminoimidazole carboxylase, EC 4.1.1.21
   5-amino-1-(5-phospho-D-ribosyl)imidazole + CO2 <=> 5-amino-1-(5-phospho-D-ribosyl)imidazole-4-carboxylate + H+  (cytosol)
   Genes: WP_066540690.1

Glycerolipid metabolism
1. Alcohol dehydrogenase  glycerol  NADP, EC 1.1.1.72
   D-Glyceraldehyde + H+ + NADPH => Glycerol + NADP+  (cytosol)
   Genes: WP_066535900.1 or WP_066537482.1

Tryptophan metabolism
1. Aldehyde dehydrogenase (indole-3-acetaldehyde, NAD), EC 1.2.1.3
   H2O + NAD+ + Indole 3 acetaldehyde => 2 H+ + NADH + Indole 3 acetate  (cytosol)
2. Tryptophan transaminase, EC 2.6.1.27
   2-Oxoglutarate + L-Tryptophan <=> L-Glutamate + Indolepyruvate  (cytosol)
   Genes: WP_066537671.1 or WP_084384619.1

Aromatic Compound degradation
1. Benzoate CoA ligase, EC 6.2.1.25
   ATP + CoA + 4 H+ + Benzoate => AMP + Diphosphate + Benzoyl-CoA  (cytosol)
2. Benzoylsuccinyl-CoA thiolase
   CoA + 4 H+ + O-Succinylbenzoyl-CoA <=> Succinyl-CoA + Benzoyl-CoA  (cytosol)

Starch and sucrose metabolism
1. Beta-glucosidase, EC 3.2.1.74
   H2O + Cellobiose => 2 D-Glucose  (cytosol)
   Genes: WP_066536126.1 or WP_066540799.1
2. Alpha glucosidase, EC 3.2.1.20
   H2O + Maltose => 2 D-Glucose  (cytosol)
   Genes: WP_066541687.1

Butanoate metabolism
1. R R  butanediol dehydrogenase, EC 1.1.1.4
   NAD+ + R R 2 3 Butanediol <=> H+ + NADH + R Acetoin  (cytosol)
   Genes: WP_066535052.1
2. HCO3 equilibration reaction, EC 4.2.1.1
   CO2 + H2O <=> H+ + Bicarbonate  (cytosol)
   Genes: none (spontaneous)

Coenzymes and prosthetic groups
1. Biotin synthase, EC 2.8.1.6
   Dethiobiotin + 2 Sulfur => Biotin + H+ + Hydrogen sulfide  (cytosol)

Oxidative Phosphorylation
1. Calcium transport via ABC system, EC 3.6.3.8
   ATP [cytosol] + H2O [cytosol] + Calcium [extracellular space] => ADP [cytosol] + Calcium [cytosol] + H+ [cytosol] + Phosphate [cytosol]
   Genes: WP_066535405.1
2. Thioredoxin reductase (NADPH), EC 1.8.1.9
   H+ + NADPH + Oxidized thioredoxin => NADP+ + Reduced thioredoxin  (cytosol)
   Genes: WP_066541363.1 or WP_066541759.1

Purine metabolism
1. Deoxyguanosine kinase, EC 2.7.1.113, 2.7.1.145, 2.7.1.74
   ATP + Deoxyguanosine => ADP + DGMP + H+  (cytosol)

Amino acids and related molecules
1. Dihydroxy acid dehydratase  2 3 dihydroxy 3 methylpentanoate
   (R)-2,3-Dihydroxy-3-methylpentanoate => H2O + R 2 Oxo 3 methylpentanoate  (cytosol)
   Genes: WP_066536306.1
2. Isoleucine dehydrogenase, EC 1.4.1.20, 1.4.1.9
   H2O + L-Isoleucine + NAD+ <=> H+ + NADH + Ammonium + R 2 Oxo 3 methylpentanoate  (cytosol)

Polyprenyl Metabolism
1. Decaprenyl synthase, EC 2.5.1.91
   Farnesyl diphosphate + 7 Isopentenyl diphosphate => 7 Diphosphate + All trans Decaprenyl diphosphate  (cytosol)
   Genes: WP_066540587.1
2. Undecaprenyl-diphosphate synthase
   Isopentenyl diphosphate + All trans Decaprenyl diphosphate => Diphosphate + Undecaprenyl diphosphate  (cytosol)
   Genes: WP_066540587.1

Fatty Acid Degradation
1. Fatty acid  CoA ligase  tetradecanoate
   ATP + CoA + Tetradecanoate (n-C14:0) => AMP + Diphosphate + Tetradecanoyl-CoA (n-C14:0CoA)  (cytosol)
   Genes: WP_066535395.1

Phosphate and sulfur
1. FMN dependent monooxygenase  ethanesulfonate
   O2 + Ethanesulfonate + Flavin mononucleotide reduced => Acetaldehyde + FMN + H+ + H2O + Sulfite  (cytosol)

Membrane bioenergetics
1. FMN reductase  NADPH dependent
   FMN + H+ + NADPH => NADP+ + Flavin mononucleotide reduced  (cytosol)
   Genes: WP_066537633.1

Galactose metabolism
1. Galactose 1 phosphate uridylyltransferase, EC 2.7.7.64
   Alpha-D-Galactose 1-phosphate + H+ + UTP <=> Diphosphate + UDPgalactose  (cytosol)
   Genes: WP_066541810.1
2. Raffinose galactohydrolase, EC 3.2.1.22
   H2O + Raffinose => D-Galactose + Sucrose  (cytosol)
   Genes: WP_066536924.1

Glucan Metabolism
1. Glucan hydrolysis by beta-1,4- and beta-1,3 glucosidase
   3 H2O + Beta-1,3/1,4-glucan (Barley, n=4, Glc beta1->3,4 Glc) => 4 D-Glucose  (cytosol)
   Genes: WP_066536126.1 or WP_066540799.1
2. Glucan hydrolysis by beta-1,4- and beta-1,3 glucosidase
   5 H2O + Beta-1,3/1,4-glucan (Barley, n=6, Glc beta1->3,4 Glc) => 6 D-Glucose  (cytosol)
   Genes: WP_066536126.1 or WP_066540799.1

DGLU transport
1. D glutamate transport in via proton symport
   H+ [extracellular space] + D-Glutamate [extracellular space] => D-Glutamate [cytosol] + H+ [cytosol]

Glycine, serine, alanine, and threonine metabolism
1. Glycine C acetyltransferase  irreversible, EC 2.3.1.37
   L-2-Amino-3-oxobutanoate + CoA => Acetyl-CoA + Glycine  (cytosol)
   Genes: WP_066534205.1
2. HSDx, EC 1.1.1.3
   L-Homoserine + NAD+ <=> L-Aspartate 4-semialdehyde + H+ + NADH  (cytosol)
   Genes: WP_066534221.1

ICIT transport
1. Isocitrate transport inout via proton symport
   H+ [extracellular space] + Isocitrate [extracellular space] <=> H+ [cytosol] + Isocitrate [cytosol]
   Genes: WP_066538861.1

Central Metabolism
1. Inositol 2-dehydrogenase, EC 1.1.1.18
   Myo-Inositol + NAD+ => H+ + NADH + 2-Inosose  (cytosol)
   Genes: WP_088364359.1 or WP_088364360.1
2. Pyruvate,phosphate dikinase., EC 2.7.9.1
   ATP + Phosphate + Pyruvate => AMP + H+ + Phosphoenolpyruvate + Diphosphate  (cytosol)
   Genes: WP_066536646.1

Laminarine Metabolism
1. Laminaribiase
   H2O + Laminaribiose => 2 D-Glucose  (cytosol)
   Genes: WP_066536126.1 or WP_066540799.1

Photosynthesis
1. Mehler reaction, EC 1.6.3.2
   H+ + NADPH + 0.5 O2 => H2O + NADP+  (cytosol)
   Genes: WP_066536119.1

1 2 Propanediol Catabolism
1. Methylmalonate-semialdehyde dehydrogenase (propanol), EC 1.2.1.87
   CoA + NAD+ + Propanal <=> H+ + NADH + Propanoyl-CoA  (cytosol)
   Genes: WP_066533655.1

Inositol Metabolism
1. Methylmalonate-semialdehyde dehydrogenase (malonic semialdehyde), EC 1.2.1.27
   CoA + Malonate semialdehyde + NAD+ => Acetyl-CoA + CO2 + NADH  (cytosol)
   Genes: WP_066533655.1

NAD Metabolism
1. Nicotinate-mononucleotide adenylyltransferase, EC 6.3.5.1
   ATP + Deamino-NAD+ + L-Glutamine + H2O => AMP + L-Glutamate + H+ + NAD+ + Diphosphate  (cytosol)
   Genes: WP_066536594.1
2. Nicotinamide ribonucleotide phosphohydrolase, EC 3.1.3.5
   H2O + NMN => Phosphate + N Ribosylnicotinamide C11H15N2O5  (cytosol)
   Genes: WP_066539286.1

Nicotinate and nicotinamide metabolism
1. NAPRTase, EC 2.4.2.11
   H+ + Nicotinate + 5-Phospho-alpha-D-ribose 1-diphosphate => Nicotinate D-ribonucleotide + Diphosphate  (cytosol)
   Genes: WP_088364500.1

Biomass and maintenance functions
1. Nucleoside-triphosphatase (ATP), EC 3.6.4.9
   ATP + H2O => ADP + H+ + Phosphate  (cytosol)
   Genes: WP_066533408.1 or WP_066537449.1 or WP_066538074.1 or WP_066541592.1
2. ATP maintenance requirement, EC 3.6.1.15, 3.6.1.3, 3.6.1.5
   ATP + H2O => ADP + H+ + Phosphate  (cytosol)
   Genes: none (spontaneous)

Valine, leucine and isoleucine degradation
1. 2-oxoisovalerate dehydrogenase (acylating; 4-methyl-2-oxopentaoate), EC 1.2.1.25
   4-Methyl-2-oxopentanoate + CoA + NAD+ => CO2 + NADH + Isovaleryl-CoA  (cytosol)

Sulfur metabolism
1. PAPSSH, EC 3.6.2.2
   H2O + 3'-Phosphoadenylyl sulfate => 2 H+ + Adenosine 3',5'-bisphosphate + Sulfate  (cytosol)
2. Thiosulfate Reductase, EC 2.8.1.3
   2 Reduced glutathione + Thiosulfate <=> Oxidized glutathione + Hydrogen sulfide + Sulfite  (cytosol)

TCA cycle
1. Pyruvate carboxylase, EC 6.4.1.1
   ATP + Bicarbonate + Pyruvate => ADP + H+ + Oxaloacetate + Phosphate  (cytosol)
   Genes: WP_066536251.1 and WP_066537237.1

Respiration
1. Polyphosphate kinase
   ATP + Diphosphate => ADP + Inorganic triphosphate  (cytosol)
   Genes: WP_066541542.1 or WP_066541705.1
2. Polyphosphate kinase
   ATP + Phosphate => ADP + Diphosphate  (cytosol)
   Genes: WP_066541705.1

Nucleotides and nucleic acids
1. Phosphoribosylaminoimidazole synthetase, EC 6.3.3.1
   ATP + 2-(Formamido)-N1-(5-phospho-D-ribosyl)acetamidine => ADP + 5-amino-1-(5-phospho-D-ribosyl)imidazole + H+ + Phosphate  (cytosol)
   Genes: WP_066540683.1

Raffinose Metabolism
1. Raffinose hydrolyzing enzyme, EC 3.2.1.26
   H2O + Raffinose => D-Fructose + Melibiose  (cytosol)
   Genes: WP_066534675.1 or WP_066536888.1

Alternate Carbon source
1. Raffinose hydrolase, EC 3.2.1.26
   H2O + Raffinose => D-Fructose + Melibiose  (periplasm)
   Genes: WP_066534675.1

Glycogen and sucrose metabolism
1. Sucrose phosphate synthase, EC 2.4.1.14
   D-Fructose 6-phosphate + UDPglucose => H+ + Sucrose 6-phosphate + UDP  (cytosol)

Glyoxylate and dicarboxylate metabolism
1. Serine-glyoxilate aminotransferase, EC 2.6.1.45
   Glyoxylate + L-Serine <=> Glycine + Hydroxypyruvate  (cytosol)

FUM transport
1. Succinate:fumarate antiporter
   Succinate [cytosol] + Fumarate [extracellular space] <=> Fumarate [cytosol] + Succinate [extracellular space]

Cofactor and Prosthetic Group Metabolism
1. Hydrogen peroxide reductase (thioredoxin), EC 1.11.1.16
   Hydrogen peroxide + Reduced thioredoxin => 2 H2O + Oxidized thioredoxin  (cytosol)
   Genes: (WP_066536840.1 and WP_066537114.1) or (WP_066536840.1 and WP_066541367.1)

Aminosugar metabolism
1. UDP-N-acetyl-D-glucosamine 2-epimerase (Hydrolysis), EC 5.1.3.7
   H2O + UDP-N-acetyl-D-glucosamine => N-Acetyl-D-mannosamine + H+ + UDP  (cytosol)
   Genes: WP_066536229.1